# Valine, leucine and isoleucine biosynthesis - Listeria monocytogenes SLCC2479 (serotype 3c)
KEGG pathway lmoy00290
Organism: Listeria monocytogenes SLCC2479 (serotype 3c) (Prokaryotes > Bacteria > Bacilli > Listeria)
Derived from the reference map by orthology, which does not show that the pathway is active here.
Class: Metabolism > Amino acid metabolism

Valine/isoleucine biosynthesis, pyruvate => valine / 2-oxobutanoate => isoleucine (module M00019, complete in this genome):
Step 1: Pyruvate => (S)-2-Acetolactate. (S)-2-Acetolactate + CO2 <=> 2 Pyruvate (R00226, EC 2.2.1.6). Catalysed by acetolactate synthase I/II/III large subunit: ilvB (LMOSLCC2479_2047), alsS (LMOSLCC2479_2070); acetolactate synthase I/III small subunit: ilvN (LMOSLCC2479_2048).
Step 2: (S)-2-Acetolactate <=> 3-Hydroxy-3-methyl-2-oxobutanoic acid (R05071, EC 1.1.1.86). Catalysed by ketol-acid reductoisomerase: ilvC (LMOSLCC2479_2049).
Step 3: 3-Hydroxy-3-methyl-2-oxobutanoic acid <=> (R)-2,3-Dihydroxy-3-methylbutanoate. (R)-2,3-Dihydroxy-3-methylbutanoate + NADP+ <=> 3-Hydroxy-3-methyl-2-oxobutanoic acid + NADPH + H+ (R04440, EC 1.1.1.86). Catalysed by ketol-acid reductoisomerase: ilvC.
- Alternative to steps 2-3: (S)-2-Acetolactate => (R)-2,3-Dihydroxy-3-methylbutanoate. (R)-2,3-Dihydroxy-3-methylbutanoate + NADP+ <=> (S)-2-Acetolactate + NADPH + H+ (R04439, EC 1.1.1.86). Catalysed by ketol-acid reductoisomerase: ilvC.
Step 4: (R)-2,3-Dihydroxy-3-methylbutanoate => 3-Methyl-2-oxobutanoic acid. (R)-2,3-Dihydroxy-3-methylbutanoate <=> 3-Methyl-2-oxobutanoic acid + H2O (R04441, EC 4.2.1.9). Catalysed by dihydroxy-acid dehydratase: ilvD (LMOSLCC2479_2046).
Step 5: 3-Methyl-2-oxobutanoic acid => L-Valine. L-Valine + 2-Oxoglutarate <=> 3-Methyl-2-oxobutanoic acid + L-Glutamate (R01214, EC 2.6.1.42). Catalysed by branched-chain amino acid aminotransferase: ilvE (LMOSLCC2479_0991).
Step 6: New starting compound: 2-Oxobutanoate => (S)-2-Aceto-2-hydroxybutanoate. Pyruvate + 2-Oxobutanoate <=> (S)-2-Aceto-2-hydroxybutanoate + CO2 (R08648, EC 2.2.1.6). Catalysed by acetolactate synthase I/II/III large subunit: ilvB, alsS; acetolactate synthase I/III small subunit: ilvN.
Step 7: (S)-2-Aceto-2-hydroxybutanoate <=> (R)-3-Hydroxy-3-methyl-2-oxopentanoate (R05069, EC 1.1.1.86). Catalysed by ketol-acid reductoisomerase: ilvC.
Step 8: (R)-3-Hydroxy-3-methyl-2-oxopentanoate <=> (R)-2,3-Dihydroxy-3-methylpentanoate. (R)-2,3-Dihydroxy-3-methylpentanoate + NADP+ <=> (R)-3-Hydroxy-3-methyl-2-oxopentanoate + NADPH + H+ (R05068, EC 1.1.1.86). Catalysed by ketol-acid reductoisomerase: ilvC.
Step 9: (R)-2,3-Dihydroxy-3-methylpentanoate => (S)-3-Methyl-2-oxopentanoic acid. (R)-2,3-Dihydroxy-3-methylpentanoate <=> (S)-3-Methyl-2-oxopentanoic acid + H2O (R05070, EC 4.2.1.9). Catalysed by dihydroxy-acid dehydratase: ilvD.
Step 10: (S)-3-Methyl-2-oxopentanoic acid => L-Isoleucine. L-Isoleucine + 2-Oxoglutarate <=> (S)-3-Methyl-2-oxopentanoic acid + L-Glutamate (R02199, EC 2.6.1.42). Catalysed by branched-chain amino acid aminotransferase: ilvE.

Leucine biosynthesis, 2-oxoisovalerate => 2-oxoisocaproate (module M00432, complete in this genome):
Step 1: 3-Methyl-2-oxobutanoic acid + Acetyl-CoA => alpha-Isopropylmalate. alpha-Isopropylmalate + CoA <=> Acetyl-CoA + 3-Methyl-2-oxobutanoic acid + H2O (R01213, EC 2.3.3.13). Catalysed by 2-isopropylmalate synthase: leuA (LMOSLCC2479_2050).
Step 2: alpha-Isopropylmalate <=> (2R,3S)-3-Isopropylmalate. alpha-Isopropylmalate <=> 2-Isopropylmaleate + H2O (R03968, EC 4.2.1.33). Catalysed by 3-isopropylmalate/(R)-2-methylmalate dehydratase large subunit: leuC (LMOSLCC2479_2052); 3-isopropylmalate/(R)-2-methylmalate dehydratase small subunit: leuD (LMOSLCC2479_2053). Then: (2R,3S)-3-Isopropylmalate <=> 2-Isopropylmaleate + H2O (R04001, EC 4.2.1.33). Catalysed by 3-isopropylmalate/(R)-2-methylmalate dehydratase large subunit: leuC; 3-isopropylmalate/(R)-2-methylmalate dehydratase small subunit: leuD.
Step 3: (2R,3S)-3-Isopropylmalate => 4-Methyl-2-oxopentanoate. (2R,3S)-3-Isopropylmalate + NAD+ <=> (2S)-2-Isopropyl-3-oxosuccinate + NADH + H+ (R04426, EC 1.1.1.85). Catalysed by 3-isopropylmalate dehydrogenase: leuB (LMOSLCC2479_2051). Then: 4-Methyl-2-oxopentanoate + CO2 <=> (2S)-2-Isopropyl-3-oxosuccinate (R01652). Non-enzymatic.

Isoleucine biosynthesis, pyruvate => 2-oxobutanoate (module M00535, partly present):
Step 1: Pyruvate => (R)-2-Methylmalate. Reaction R07399. No gene is listed for this step.
Step 2: (R)-2-Methylmalate => 2-Methylmaleate. (R)-2-Methylmalate <=> 2-Methylmaleate + H2O (R03896, EC 4.2.1.35). Catalysed by 3-isopropylmalate/(R)-2-methylmalate dehydratase large subunit: leuC; 3-isopropylmalate/(R)-2-methylmalate dehydratase small subunit: leuD.
Step 3: 2-Methylmaleate => D-erythro-3-Methylmalate. 2-Methylmaleate + H2O <=> D-erythro-3-Methylmalate (R03898, EC 4.2.1.35). Catalysed by 3-isopropylmalate/(R)-2-methylmalate dehydratase large subunit: leuC; 3-isopropylmalate/(R)-2-methylmalate dehydratase small subunit: leuD.
Step 4: D-erythro-3-Methylmalate => 2-Oxobutanoate. 2-Oxobutanoate + CO2 + NADH + H+ <=> D-erythro-3-Methylmalate + NAD+ (R00994, EC 1.1.1.85). Catalysed by 3-isopropylmalate dehydrogenase: leuB.

Further reactions:
- L-Threonine => 2-Oxobutanoate. L-Threonine <=> 2-Oxobutanoate + Ammonia (R00996, EC 4.3.1.19). Catalysed by threonine dehydratase: ilvA (LMOSLCC2479_2054).
- L-Leucine <=> 4-Methyl-2-oxopentanoate. L-Leucine + 2-Oxoglutarate <=> 4-Methyl-2-oxopentanoate + L-Glutamate (R01090, EC 2.6.1.42). Catalysed by branched-chain amino acid aminotransferase: ilvE.

Modules complete in this genome:
- Valine/isoleucine biosynthesis, pyruvate => valine / 2-oxobutanoate => isoleucine (M00019)
- Isoleucine biosynthesis, threonine => 2-oxobutanoate => isoleucine (M00570)
- Leucine biosynthesis, 2-oxoisovalerate => 2-oxoisocaproate (M00432)
